One subsystem of AGORA 1.03 Bacteroides eggerthii DSM 20697, a genome-scale metabolic model of Bacteroides eggerthii DSM 20697: 141 reactions and 105 genes.

1. Demand for ATP, Cytosolic
   ATP + H2O => ADP + H+ + phosphate  (cytosol)

2. DNA replication
   => DNA replication  (cytosol)
   Genes: (483216.6.peg.110 and 483216.6.peg.1310 and 483216.6.peg.1469 and 483216.6.peg.179 and 483216.6.peg.2113 and 483216.6.peg.2284 and 483216.6.peg.2289 and 483216.6.peg.2294 and 483216.6.peg.2593 and 483216.6.peg.2690 and 483216.6.peg.2776 and 483216.6.peg.2834 and 483216.6.peg.2999 and 483216.6.peg.3225 and 483216.6.peg.3270 and 483216.6.peg.623 and 483216.6.peg.789) or (483216.6.peg.110 and 483216.6.peg.1310 and 483216.6.peg.1469 and 483216.6.peg.179 and 483216.6.peg.2113 and 483216.6.peg.2284 and 483216.6.peg.2289 and 483216.6.peg.2294 and 483216.6.peg.2690 and 483216.6.peg.2776 and 483216.6.peg.2834 and 483216.6.peg.2999 and 483216.6.peg.3225 and 483216.6.peg.3270 and 483216.6.peg.623 and 483216.6.peg.737 and 483216.6.peg.789) or (483216.6.peg.1310 and 483216.6.peg.1469 and 483216.6.peg.179 and 483216.6.peg.2113 and 483216.6.peg.2284 and 483216.6.peg.2289 and 483216.6.peg.2294 and 483216.6.peg.2593 and 483216.6.peg.2690 and 483216.6.peg.2776 and 483216.6.peg.2788 and 483216.6.peg.2834 and 483216.6.peg.2999 and 483216.6.peg.3225 and 483216.6.peg.3270 and 483216.6.peg.623 and 483216.6.peg.789) or (483216.6.peg.1310 and 483216.6.peg.1469 and 483216.6.peg.179 and 483216.6.peg.2113 and 483216.6.peg.2284 and 483216.6.peg.2289 and 483216.6.peg.2294 and 483216.6.peg.2593 and 483216.6.peg.2690 and 483216.6.peg.2776 and 483216.6.peg.2834 and 483216.6.peg.2873 and 483216.6.peg.2999 and 483216.6.peg.3225 and 483216.6.peg.3270 and 483216.6.peg.623 and 483216.6.peg.789) or (483216.6.peg.1310 and 483216.6.peg.1469 and 483216.6.peg.179 and 483216.6.peg.2113 and 483216.6.peg.2284 and 483216.6.peg.2289 and 483216.6.peg.2294 and 483216.6.peg.2593 and 483216.6.peg.2690 and 483216.6.peg.2776 and 483216.6.peg.2834 and 483216.6.peg.2948 and 483216.6.peg.2999 and 483216.6.peg.3225 and 483216.6.peg.3270 and 483216.6.peg.623 and 483216.6.peg.789) or (483216.6.peg.1310 and 483216.6.peg.1469 and 483216.6.peg.179 and 483216.6.peg.2113 and 483216.6.peg.2284 and 483216.6.peg.2289 and 483216.6.peg.2294 and 483216.6.peg.2593 and 483216.6.peg.2690 and 483216.6.peg.2776 and 483216.6.peg.2834 and 483216.6.peg.2999 and 483216.6.peg.3225 and 483216.6.peg.3270 and 483216.6.peg.368 and 483216.6.peg.623 and 483216.6.peg.789) or (483216.6.peg.1310 and 483216.6.peg.1469 and 483216.6.peg.179 and 483216.6.peg.2113 and 483216.6.peg.2284 and 483216.6.peg.2289 and 483216.6.peg.2294 and 483216.6.peg.2593 and 483216.6.peg.2690 and 483216.6.peg.2776 and 483216.6.peg.2834 and 483216.6.peg.2999 and 483216.6.peg.3225 and 483216.6.peg.3270 and 483216.6.peg.498 and 483216.6.peg.623 and 483216.6.peg.789) or (483216.6.peg.1310 and 483216.6.peg.1469 and 483216.6.peg.179 and 483216.6.peg.2113 and 483216.6.peg.2284 and 483216.6.peg.2289 and 483216.6.peg.2294 and 483216.6.peg.2593 and 483216.6.peg.2690 and 483216.6.peg.2776 and 483216.6.peg.2834 and 483216.6.peg.2999 and 483216.6.peg.3225 and 483216.6.peg.3270 and 483216.6.peg.623 and 483216.6.peg.688 and 483216.6.peg.789) or (483216.6.peg.1310 and 483216.6.peg.1469 and 483216.6.peg.179 and 483216.6.peg.2113 and 483216.6.peg.2284 and 483216.6.peg.2289 and 483216.6.peg.2294 and 483216.6.peg.2690 and 483216.6.peg.2776 and 483216.6.peg.2788 and 483216.6.peg.2834 and 483216.6.peg.2999 and 483216.6.peg.3225 and 483216.6.peg.3270 and 483216.6.peg.623 and 483216.6.peg.737 and 483216.6.peg.789) or (483216.6.peg.1310 and 483216.6.peg.1469 and 483216.6.peg.179 and 483216.6.peg.2113 and 483216.6.peg.2284 and 483216.6.peg.2289 and 483216.6.peg.2294 and 483216.6.peg.2690 and 483216.6.peg.2776 and 483216.6.peg.2834 and 483216.6.peg.2873 and 483216.6.peg.2999 and 483216.6.peg.3225 and 483216.6.peg.3270 and 483216.6.peg.623 and 483216.6.peg.737 and 483216.6.peg.789) or (483216.6.peg.1310 and 483216.6.peg.1469 and 483216.6.peg.179 and 483216.6.peg.2113 and 483216.6.peg.2284 and 483216.6.peg.2289 and 483216.6.peg.2294 and 483216.6.peg.2690 and 483216.6.peg.2776 and 483216.6.peg.2834 and 483216.6.peg.2948 and 483216.6.peg.2999 and 483216.6.peg.3225 and 483216.6.peg.3270 and 483216.6.peg.623 and 483216.6.peg.737 and 483216.6.peg.789) or (483216.6.peg.1310 and 483216.6.peg.1469 and 483216.6.peg.179 and 483216.6.peg.2113 and 483216.6.peg.2284 and 483216.6.peg.2289 and 483216.6.peg.2294 and 483216.6.peg.2690 and 483216.6.peg.2776 and 483216.6.peg.2834 and 483216.6.peg.2999 and 483216.6.peg.3225 and 483216.6.peg.3270 and 483216.6.peg.368 and 483216.6.peg.623 and 483216.6.peg.737 and 483216.6.peg.789) or (483216.6.peg.1310 and 483216.6.peg.1469 and 483216.6.peg.179 and 483216.6.peg.2113 and 483216.6.peg.2284 and 483216.6.peg.2289 and 483216.6.peg.2294 and 483216.6.peg.2690 and 483216.6.peg.2776 and 483216.6.peg.2834 and 483216.6.peg.2999 and 483216.6.peg.3225 and 483216.6.peg.3270 and 483216.6.peg.498 and 483216.6.peg.623 and 483216.6.peg.737 and 483216.6.peg.789) or (483216.6.peg.1310 and 483216.6.peg.1469 and 483216.6.peg.179 and 483216.6.peg.2113 and 483216.6.peg.2284 and 483216.6.peg.2289 and 483216.6.peg.2294 and 483216.6.peg.2690 and 483216.6.peg.2776 and 483216.6.peg.2834 and 483216.6.peg.2999 and 483216.6.peg.3225 and 483216.6.peg.3270 and 483216.6.peg.623 and 483216.6.peg.688 and 483216.6.peg.737 and 483216.6.peg.789)

3. Protein biosynthesis
   => Protein biosynthesis  (cytosol)
   Genes: 483216.6.peg.1112 and 483216.6.peg.1222 and 483216.6.peg.1224 and 483216.6.peg.1225 and 483216.6.peg.124 and 483216.6.peg.1250 and 483216.6.peg.1404 and 483216.6.peg.1497 and 483216.6.peg.159 and 483216.6.peg.160 and 483216.6.peg.161 and 483216.6.peg.1687 and 483216.6.peg.2 and 483216.6.peg.2091 and 483216.6.peg.210 and 483216.6.peg.2232 and 483216.6.peg.2271 and 483216.6.peg.2314 and 483216.6.peg.2315 and 483216.6.peg.2320 and 483216.6.peg.2470 and 483216.6.peg.2642 and 483216.6.peg.27 and 483216.6.peg.2713 and 483216.6.peg.2715 and 483216.6.peg.2716 and 483216.6.peg.2717 and 483216.6.peg.2718 and 483216.6.peg.2722 and 483216.6.peg.2723 and 483216.6.peg.2724 and 483216.6.peg.2725 and 483216.6.peg.2726 and 483216.6.peg.2727 and 483216.6.peg.2728 and 483216.6.peg.2729 and 483216.6.peg.2730 and 483216.6.peg.2731 and 483216.6.peg.2732 and 483216.6.peg.2733 and 483216.6.peg.2734 and 483216.6.peg.2735 and 483216.6.peg.2736 and 483216.6.peg.2737 and 483216.6.peg.2738 and 483216.6.peg.2739 and 483216.6.peg.2740 and 483216.6.peg.2741 and 483216.6.peg.2742 and 483216.6.peg.2744 and 483216.6.peg.2745 and 483216.6.peg.2759 and 483216.6.peg.2760 and 483216.6.peg.2761 and 483216.6.peg.2768 and 483216.6.peg.2772 and 483216.6.peg.2835 and 483216.6.peg.2910 and 483216.6.peg.2929 and 483216.6.peg.3044 and 483216.6.peg.3109 and 483216.6.peg.3172 and 483216.6.peg.32 and 483216.6.peg.3226 and 483216.6.peg.3349 and 483216.6.peg.34 and 483216.6.peg.35 and 483216.6.peg.36 and 483216.6.peg.916 and 483216.6.peg.917 and 483216.6.peg.918 and 483216.6.peg.983

4. RNA transcription
   => RNA transcription  (cytosol)
   Genes: 483216.6.peg.1360 and 483216.6.peg.2288 and 483216.6.peg.2714 and 483216.6.peg.2757 and 483216.6.peg.2758 and 483216.6.peg.3047 and 483216.6.peg.312 and 483216.6.peg.3177 and 483216.6.peg.3209

Boundary reactions, cytosol, leaves the system: 4-Hydroxy-benzyl alcohol; S-Adenosyl-4-methylthio-2-oxobutanoate; Biotin; 5-Deoxyadenosine; Protoheme.

Boundary reactions, cytosol, both ways: 4,5-dihydroxy-2,3-pentanedione; Produced biomass; Sulfur.

Boundary reactions, extracellular space, both ways: (S)-propane-1,2-diol; chenodeoxycholate; Tyr-194 of apo-glycogenin protein (primer for glycogen synthesis); acetate; N-acetyl-D-glucosamine; Adenosine; Adenosylcobalamin; Amylopectin, 900 repeat units; amylose (n=300 repeat units, alpha-1,4-glc); L-arabinose; Arabinotriose; L-argininium(1+); L-asparagine; Biotin; calcium(2+); Cob(I)alamin; Cob(II)alamin; Cadmium; cellobiose; L-cysteinylglycine; Cholate; N,N-diacetylchitobiose; Citrate; Chloride; carbon dioxide; Co2+; chromate; Cu2+; L-cysteine; Cytidine; 2-deoxyadenosine; Deoxycytidine; laurate; glycochenodeoxycholate; Deoxyguanosine; Deoxyinosine; Deoxyuridine; Fe2+; Fe3+; Formate; D-Galactose; galactitol; D-Galacturonate; D-Glucosamine; Glucosamine 2,6-sulfate; glycolaldehyde; glycocholate; D-glucose; D-glucuronate; Glycine; Glycerol 3-phosphate; glycogen, structure 2 (glycogenin-1,6-{7[1,4-Glc], 4[1,4-Glc]}); glycogen, structure 4 (glycogenin-1,6-{2[1,4-Glc], [1,4-Glc]}); glycogen, structure 5 (glycogenin-2[1,4-Glc]); Guanosine; proton; Hydrogen; Water; Hydrogen sulfide; Hexadecanoate (n-C16:0); Hg2+; heparan sulfate proteoglycan; Product 1 HEPARL1_e, IdoA-GlcN2,6diS-GlcA-GlcN2,3,6triS; Product AS3TASE_HS2, GlcN2S-IdoA-GlcNAc-GlcA-Gal-Gal-Xyl-L-Ser (protein); Product GAM2STASE_HS3, GlcN-IdoA-GlcNAc-GlcA-Gal-Gal-Xyl-L-Ser (protein); Product GLCNACASE_HS2, GlcA-GlcNAc-IdoA-Gal-Gal-Xyl-L-Ser (protein); Product GLCAASE_HS, GlcNAc-IdoA-Gal-Gal-Xyl-L-Ser (protein); Product GLCNACASE_HS3, IdoA-Gal-Gal-Xyl-L-Ser (protein); Product IDOURASE_HS3, Gal-Gal-Xyl-L-Ser (protein); Product 2 HEPARL1_e, IdoA2S-GlcN2,6diS-IdoA2S-GlcNAc3S-GlcA-Gal-Gal-Xyl-L-Ser (protein); Product IDOURASE_HS1, GlcN2,6diS-GlcA-GlcN2,3,6triS; Product AS6TASE_HS1, GlcN2S-GlcA-GlcN2,3diS; Product AS3TASE_HS1, GlcN2S-GlcA-GlcN2S; Product GAM2STASE_HS2, GlcN-GlcA-GlcN; Product IS2TASE_HS1, IdoA-GlcN2,6diS-IdoA-GlcNAc3S-GlcA-Gal-Gal-Xyl-L-Ser (protein); Product IDOURASE_HS2, GlcN2,6diS-IdoA-GlcNAc3S-GlcA-Gal-Gal-Xyl-L-Ser (protein); Product AS6TASE_HS2, GlcN2S-IdoA-GlcNAc3S-GlcA-Gal-Gal-Xyl-L-Ser (protein); Undegradable product GALASE_HS, Xyl-L-Ser (protein); L-iduronate; Indole; Inosine; Isobutyrate, 2-Methylpropanoate; Isocaproate; Isovalerate, 3-Methylbutanoate; potassium; (R)-lactate; Lactose; L-leucine; L-lysinium(1+); (S)-malate(2-); Maltose; maltotriose; D-Mannose; L-methionine; magnesium; Mn2+; Sodium; Nicotinate; Ammonium; O2; octadecanoate (n-C18:0); phenylacetate; Lead; L-phenylalanine; Protoheme; hydrogenphosphate; propionate; Diphosphate; Putrescine; L-Rhamnose; L-serine; sulfate; Spermidine; starch, structure 1 (1,6-{7[1,4-Glc], 4[1,4-Glc]}); starch, structure 2 (1,6-{2[1,4-Glc], [1,4-Glc]}); Succinate; Taurine; taurocholate; taurochenodeoxycholate; L-threonine; Thymidine; L-tryptophan; tetradecanoate (n-C14:0); Urea; Uridine; L-valine; aldehydo-D-xylose; Oat spelt xylan, MW 79200 (DOI: 10.1002/masy.200551405) = 528 xyl_D; Zinc.

Subsystem: Exchange/demand reaction